Transport, periplasmatic in Escherichia coli KTE106 (part 4 of 6)
Subsystem of AGORA2 Escherichia coli KTE106, a genome-scale metabolic model of Escherichia coli KTE106, version 2.01. It holds 1138 reactions.

reaction | equation | compartment | EC | gene rule | PMID
GLYBt2rpp: Glycine betaine transport via proton symport, reversible, periplasmatic | glycine betaine [periplasm] + H+ [periplasm] <-> glycine betaine [cytosol] + H+ [cytosol] | several | - | - | -
GLYC3Ptex: Glycerol 3-phosphate diffusion extracellular to periplasm | Glycerol 3-phosphate [extracellular space] <-> Glycerol 3-phosphate [periplasm] | several | - | - | -
GLYC3Pabcpp: sn-Glycerol 3-phosphate transport via ABC system, periplasmatic | ATP [cytosol] + Glycerol 3-phosphate [periplasm] + H2O [cytosol] -> ADP [cytosol] + Glycerol 3-phosphate [cytosol] + H+ [cytosol] + phosphate [cytosol] | several | 3.6.3.20 | - | -
GLYC3Ptipp: glycerol-3-phosphate transport in via proton symport irreversible, periplasmatic | Glycerol 3-phosphate [periplasm] + H+ [periplasm] -> Glycerol 3-phosphate [cytosol] + H+ [cytosol] | several | - | - | -
GLYCLTtex: glycolate diffusion extracellular to periplasm | glycolate [extracellular space] <-> glycolate [periplasm] | several | - | - | -
GLYCLTt2rpp: glycolate transport via proton symport, reversible, periplasmatic | glycolate [periplasm] + H+ [periplasm] <-> glycolate [cytosol] + H+ [cytosol] | several | - | - | -
GLYCYStex: Gly-Cys diffusion extracellular to periplasm | Gly-Cys [extracellular space] <-> Gly-Cys [periplasm] | several | - | - | -
GLYCYSabcpp: Gly-Cys ABC transporter, periplasmatic | ATP [cytosol] + Gly-Cys [periplasm] + H2O [cytosol] -> ADP [cytosol] + Gly-Cys [cytosol] + H+ [cytosol] + phosphate [cytosol] | several | - | - | -
GLYCtex: Glycerol diffusion extracellular to periplasm | Glycerol [extracellular space] <-> Glycerol [periplasm] | several | - | - | -
GLYCtpp: Glycerol Transport via Channel, periplasmatic | Glycerol [cytosol] <-> Glycerol [periplasm] | several | - | - | -
GLYGLNtex: Glycyl-L-glutamine diffusion extracellular to periplasm | Glycyl-L-glutamine [extracellular space] <-> Glycyl-L-glutamine [periplasm] | several | - | - | -
GLYGLNabcpp: Glycyl-L-glutamine transport via ABC system, periplasmatic | ATP [cytosol] + Glycyl-L-glutamine [periplasm] + H2O [cytosol] -> ADP [cytosol] + Glycyl-L-glutamine [cytosol] + H+ [cytosol] + phosphate [cytosol] | several | - | - | -
GLYGLUtex: Glycyl-L-glutamate diffusion extracellular to periplasm | Glycyl-L-glutamate [extracellular space] <-> Glycyl-L-glutamate [periplasm] | several | - | - | -
GLYGLUabcpp: Glycyl-L-glutamate transport via ABC system, periplasmatic | ATP [cytosol] + Glycyl-L-glutamate [periplasm] + H2O [cytosol] -> ADP [cytosol] + Glycyl-L-glutamate [cytosol] + H+ [cytosol] + phosphate [cytosol] | several | - | - | -
GLYLEUtex: Glycylleucine diffusion extracellular to periplasm | Glycylleucine [extracellular space] <-> Glycylleucine [periplasm] | several | - | - | -
GLYLEUPEPT1tcpp: Transport of Glycylleucine by the Apical Pept1 Amino Acid Transporters, periplasmatic | Glycylleucine [periplasm] + H+ [periplasm] -> Glycylleucine [cytosol] + H+ [cytosol] | several | - | - | -
GLYMETtex: Glycyl-L-methionine diffusion extracellular to periplasm | Glycyl-L-methionine [extracellular space] <-> Glycyl-L-methionine [periplasm] | several | - | - | -
GLYMETabcpp: Glycyl-L-methionine transport via ABC system, periplasmatic | ATP [cytosol] + Glycyl-L-methionine [periplasm] + H2O [cytosol] -> ADP [cytosol] + Glycyl-L-methionine [cytosol] + H+ [cytosol] + phosphate [cytosol] | several | - | - | -
GLYPHEtex: Glycylphenylalanine diffusion extracellular to periplasm | Glycylphenylalanine [extracellular space] <-> Glycylphenylalanine [periplasm] | several | - | - | -
GLYPHEabcpp: Glycyl-L-phenylalanine transport via ABC system, periplasmatic | ATP [cytosol] + Glycylphenylalanine [periplasm] + H2O [cytosol] -> ADP [cytosol] + Glycylphenylalanine [cytosol] + H+ [cytosol] + phosphate [cytosol] | several | - | - | -
GLYPROtex: Glycylproline diffusion extracellular to periplasm | Glycylproline [extracellular space] <-> Glycylproline [periplasm] | several | - | - | -
GLYPROabcpp: Glycyl-L-proline transport via ABC system, periplasmatic | ATP [cytosol] + Glycylproline [periplasm] + H2O [cytosol] -> ADP [cytosol] + Glycylproline [cytosol] + H+ [cytosol] + phosphate [cytosol] | several | - | - | -
GLYTYRtex: Glycyl-L-tyrosine diffusion extracellular to periplasm | Glycyl-L-tyrosine [extracellular space] <-> Glycyl-L-tyrosine [periplasm] | several | - | - | -
GLYTYRabcpp: Glycyl-L-tyrosine transport via ABC system, periplasmatic | ATP [cytosol] + Glycyl-L-tyrosine [periplasm] + H2O [cytosol] -> ADP [cytosol] + Glycyl-L-tyrosine [cytosol] + H+ [cytosol] + phosphate [cytosol] | several | - | - | -
GLYtex: Glycine diffusion extracellular to periplasm | Glycine [extracellular space] <-> Glycine [periplasm] | several | - | - | -
GLYt2rpp: Glycine Reversible Transport via Proton Symport, periplasmatic | Glycine [periplasm] + H+ [periplasm] <-> Glycine [cytosol] + H+ [cytosol] | several | - | - | -
GMFL_GLCtex: Gemfibrozil 1-O-Beta-Glucuronide diffusion extracellular to periplasm | Gemfibrozil 1-O-Beta-Glucuronide [extracellular space] <-> Gemfibrozil 1-O-Beta-Glucuronide [periplasm] | several | - | - | -
GMFL_GLCt2pp: Glucuronate transport in via proton symport Gemfibrozil 1-O-Beta-Glucuronide, periplasmatic | Gemfibrozil 1-O-Beta-Glucuronide [periplasm] + H+ [periplasm] -> Gemfibrozil 1-O-Beta-Glucuronide [cytosol] + H+ [cytosol] | several | - | - | -
GMFL_MIII_GLCtex: M3 Glucuronide diffusion extracellular to periplasm | M3 Glucuronide [extracellular space] <-> M3 Glucuronide [periplasm] | several | - | - | -
GMFL_MIII_GLCt2pp: Glucuronate transport in via proton symport M3 Glucuronide, periplasmatic | M3 Glucuronide [periplasm] + H+ [periplasm] -> M3 Glucuronide [cytosol] + H+ [cytosol] | several | - | - | -
GMFL_MIIItepp: beta-glucuronidase reaction product export Gemfibrozil M3 (Benzoic Acid Metabolite), periplasmatic | Gemfibrozil M3 (Benzoic Acid Metabolite) [cytosol] -> Gemfibrozil M3 (Benzoic Acid Metabolite) [periplasm] | several | - | - | -
GMFL_MIIItex: Gemfibrozil M3 (Benzoic Acid Metabolite) diffusion extracellular to periplasm | Gemfibrozil M3 (Benzoic Acid Metabolite) [extracellular space] <-> Gemfibrozil M3 (Benzoic Acid Metabolite) [periplasm] | several | - | - | -
GMFL_MII_GLCtex: M2 Glucuronide diffusion extracellular to periplasm | M2 Glucuronide [extracellular space] <-> M2 Glucuronide [periplasm] | several | - | - | -
GMFL_MII_GLCt2pp: Glucuronate transport in via proton symport M2 Glucuronide, periplasmatic | M2 Glucuronide [periplasm] + H+ [periplasm] -> M2 Glucuronide [cytosol] + H+ [cytosol] | several | - | - | -
GMFL_MIItepp: beta-glucuronidase reaction product export Gemfibrozil M2 (Benzyl Alcohol Metabolite), periplasmatic | Gemfibrozil M2 (Benzyl Alcohol Metabolite) [cytosol] -> Gemfibrozil M2 (Benzyl Alcohol Metabolite) [periplasm] | several | - | - | -
GMFL_MIItex: Gemfibrozil M2 (Benzyl Alcohol Metabolite) diffusion extracellular to periplasm | Gemfibrozil M2 (Benzyl Alcohol Metabolite) [extracellular space] <-> Gemfibrozil M2 (Benzyl Alcohol Metabolite) [periplasm] | several | - | - | -
GMFL_MI_GLCtex: M1 Glucuronide diffusion extracellular to periplasm | M1 Glucuronide [extracellular space] <-> M1 Glucuronide [periplasm] | several | - | - | -
GMFL_MI_GLCt2pp: Glucuronate transport in via proton symport M1 Glucuronide, periplasmatic | M1 Glucuronide [periplasm] + H+ [periplasm] -> M1 Glucuronide [cytosol] + H+ [cytosol] | several | - | - | -
GMFL_MItepp: beta-glucuronidase reaction product export Gemfibrozil M1 (4-Ring Hydroxylated Metabolite), periplasmatic | Gemfibrozil M1 (4-Ring Hydroxylated Metabolite) [cytosol] -> Gemfibrozil M1 (4-Ring Hydroxylated Metabolite) [periplasm] | several | - | - | -
GMFL_MItex: Gemfibrozil M1 (4-Ring Hydroxylated Metabolite) diffusion extracellular to periplasm | Gemfibrozil M1 (4-Ring Hydroxylated Metabolite) [extracellular space] <-> Gemfibrozil M1 (4-Ring Hydroxylated Metabolite) [periplasm] | several | - | - | -
GMFLtepp: beta-glucuronidase reaction product export Gemfibrozil, periplasmatic | Gemfibrozil [cytosol] -> Gemfibrozil [periplasm] | several | - | - | -
GMFLtex: Gemfibrozil diffusion extracellular to periplasm | Gemfibrozil [extracellular space] <-> Gemfibrozil [periplasm] | several | - | - | -
GSNtex: Guanosine diffusion extracellular to periplasm | Guanosine [extracellular space] <-> Guanosine [periplasm] | several | - | - | -
GSNt2rpp: Guanosine Transport in via Proton Symport Reversible, periplasmatic | Guanosine [periplasm] + H+ [periplasm] <-> Guanosine [cytosol] + H+ [cytosol] | several | - | - | -
GTACMPtex: glucuronide-thiomethyl-acetaminophen conjugate diffusion extracellular to periplasm | glucuronide-thiomethyl-acetaminophen conjugate [extracellular space] <-> glucuronide-thiomethyl-acetaminophen conjugate [periplasm] | several | - | - | -
GTACMPt2pp: Glucuronate transport in via proton symport glucuronide-thiomethyl-acetaminophen conjugate, periplasmatic | glucuronide-thiomethyl-acetaminophen conjugate [periplasm] + H+ [periplasm] -> glucuronide-thiomethyl-acetaminophen conjugate [cytosol] + H+ [cytosol] | several | - | - | -
H2Otex: Water diffusion extracellular to periplasm | H2O [extracellular space] <-> H2O [periplasm] | several | - | - | -
H2Otpp: H2O Transport via Diffusion, periplasmatic | H2O [periplasm] <-> H2O [cytosol] | several | - | - | -
H2tdpp: hydrogen transport, periplasmatic | Hydrogen [cytosol] <-> Hydrogen [periplasm] | several | - | - | -
H2tex: Hydrogen diffusion extracellular to periplasm | Hydrogen [extracellular space] <-> Hydrogen [periplasm] | several | - | - | -
HDCAtex: Hexadecanoate (n-C16:0) diffusion extracellular to periplasm | Hexadecanoate (n-C16:0) [extracellular space] <-> Hexadecanoate (n-C16:0) [periplasm] | several | - | - | -
HDCAt2pp: Hexadecanoate transport via proton symport, periplasmatic | H+ [periplasm] + Hexadecanoate (n-C16:0) [periplasm] -> H+ [cytosol] + Hexadecanoate (n-C16:0) [cytosol] | several | - | - | -
HEXStex: hexanesulfonate diffusion extracellular to periplasm | hexanesulfonate [extracellular space] <-> hexanesulfonate [periplasm] | several | - | - | -
HEXSabcpp: hexanesulfonate transport via ABC system, periplasmatic | ATP [cytosol] + H2O [cytosol] + hexanesulfonate [periplasm] -> ADP [cytosol] + H+ [cytosol] + hexanesulfonate [cytosol] + phosphate [cytosol] | several | - | - | -
HG2abcpp: Mercury (Hg+2) ABC transporter, periplasmatic | ATP [cytosol] + H2O [cytosol] + Hg2+ [cytosol] -> ADP [cytosol] + H+ [cytosol] + Hg2+ [periplasm] + phosphate [cytosol] | several | - | - | -
HG2tex: Hg2+ diffusion extracellular to periplasm | Hg2+ [extracellular space] <-> Hg2+ [periplasm] | several | - | - | -
HIS_Ltex: L-histidine diffusion extracellular to periplasm | L-histidine [extracellular space] <-> L-histidine [periplasm] | several | - | - | -
HISCAT1pp: Transport of L-Histidine by Y+ Transporter, periplasmatic | L-histidine [cytosol] <-> L-histidine [periplasm] | several | - | - | -
HISabcpp: L-histidine transport via ABC system, periplasmatic | ATP [cytosol] + H2O [cytosol] + L-histidine [periplasm] -> ADP [cytosol] + H+ [cytosol] + L-histidine [cytosol] + phosphate [cytosol] | several | 3.6.3.21 | - | -
HISt2pp: L histidine transport in via proton symport, periplasmatic | H+ [periplasm] + L-histidine [periplasm] -> H+ [cytosol] + L-histidine [cytosol] | several | - | - | -
HST_37_DIGLCtex: Hesperetin 3,7-Diglucuronide diffusion extracellular to periplasm | Hesperetin 3,7-Diglucuronide [extracellular space] <-> Hesperetin 3,7-Diglucuronide [periplasm] | several | - | - | -
HST_37_DIGLCt2pp: Glucuronate transport in via proton symport Hesperetin 3 7-Diglucuronide, periplasmatic | H+ [periplasm] + Hesperetin 3,7-Diglucuronide [periplasm] -> H+ [cytosol] + Hesperetin 3,7-Diglucuronide [cytosol] | several | - | - | -
HST_3GLC_7Stex: Hesperetin 3-O-Glucuronide 7-Sulfate diffusion extracellular to periplasm | Hesperetin 3-O-Glucuronide 7-Sulfate [extracellular space] <-> Hesperetin 3-O-Glucuronide 7-Sulfate [periplasm] | several | - | - | -
HST_3GLC_7St2pp: Glucuronate transport in via proton symport Hesperetin 3-O-Glucuronide 7-Sulfate, periplasmatic | H+ [periplasm] + Hesperetin 3-O-Glucuronide 7-Sulfate [periplasm] -> H+ [cytosol] + Hesperetin 3-O-Glucuronide 7-Sulfate [cytosol] | several | - | - | -
HST_3_GLCtex: Hesperetin 3-O-Glucuronide (Aglycone Of Hesperidin) diffusion extracellular to periplasm | Hesperetin 3-O-Glucuronide (Aglycone Of Hesperidin) [extracellular space] <-> Hesperetin 3-O-Glucuronide (Aglycone Of Hesperidin) [periplasm] | several | - | - | -
HST_3_GLCt2pp: Glucuronate transport in via proton symport Hesperetin 3-O-Glucuronide (Aglycone Of Hesperidin), periplasmatic | H+ [periplasm] + Hesperetin 3-O-Glucuronide (Aglycone Of Hesperidin) [periplasm] -> H+ [cytosol] + Hesperetin 3-O-Glucuronide (Aglycone Of Hesperidin) [cytosol] | several | - | - | -
HST_3_GLCtepp: beta-glucuronidase reaction product export Hesperetin 3-O-Glucuronide (Aglycone Of Hesperidin), periplasmatic | Hesperetin 3-O-Glucuronide (Aglycone Of Hesperidin) [cytosol] -> Hesperetin 3-O-Glucuronide (Aglycone Of Hesperidin) [periplasm] | several | - | - | -
HST_3_Stepp: beta-glucuronidase reaction product export Hesperetin 3-O-Sulfate, periplasmatic | Hesperetin 3-O-Sulfate [cytosol] -> Hesperetin 3-O-Sulfate [periplasm] | several | - | - | -
HST_3_Stex: Hesperetin 3-O-Sulfate diffusion extracellular to periplasm | Hesperetin 3-O-Sulfate [extracellular space] <-> Hesperetin 3-O-Sulfate [periplasm] | several | - | - | -
HST_7GLC_3Stex: Hesperetin 7-O-Glucuronide 3-Sulfate diffusion extracellular to periplasm | Hesperetin 7-O-Glucuronide 3-Sulfate [extracellular space] <-> Hesperetin 7-O-Glucuronide 3-Sulfate [periplasm] | several | - | - | -
HST_7GLC_3St2pp: Glucuronate transport in via proton symport Hesperetin 7-O-Glucuronide 3-Sulfate, periplasmatic | H+ [periplasm] + Hesperetin 7-O-Glucuronide 3-Sulfate [periplasm] -> H+ [cytosol] + Hesperetin 7-O-Glucuronide 3-Sulfate [cytosol] | several | - | - | -
HST_7_GLCtex: Hesperetin 7-O-Glucuronide (Aglycone Of Hesperidin) diffusion extracellular to periplasm | Hesperetin 7-O-Glucuronide (Aglycone Of Hesperidin) [extracellular space] <-> Hesperetin 7-O-Glucuronide (Aglycone Of Hesperidin) [periplasm] | several | - | - | -
HST_7_GLCt2pp: Glucuronate transport in via proton symport Hesperetin 7-O-Glucuronide (Aglycone Of Hesperidin), periplasmatic | H+ [periplasm] + Hesperetin 7-O-Glucuronide (Aglycone Of Hesperidin) [periplasm] -> H+ [cytosol] + Hesperetin 7-O-Glucuronide (Aglycone Of Hesperidin) [cytosol] | several | - | - | -
HST_7_GLCtepp: beta-glucuronidase reaction product export Hesperetin 7-O-Glucuronide (Aglycone Of Hesperidin), periplasmatic | Hesperetin 7-O-Glucuronide (Aglycone Of Hesperidin) [cytosol] -> Hesperetin 7-O-Glucuronide (Aglycone Of Hesperidin) [periplasm] | several | - | - | -
HST_7_Stepp: beta-glucuronidase reaction product export Hesperetin 7-O-Sulfate, periplasmatic | Hesperetin 7-O-Sulfate [cytosol] -> Hesperetin 7-O-Sulfate [periplasm] | several | - | - | -
HST_7_Stex: Hesperetin 7-O-Sulfate diffusion extracellular to periplasm | Hesperetin 7-O-Sulfate [extracellular space] <-> Hesperetin 7-O-Sulfate [periplasm] | several | - | - | -
HSTtepp: beta-glucuronidase reaction product export Hesperetin, periplasmatic | Hesperetin [cytosol] -> Hesperetin [periplasm] | several | - | - | -
HSTtex: Hesperetin diffusion extracellular to periplasm | Hesperetin [extracellular space] <-> Hesperetin [periplasm] | several | - | - | -
HXANtex: Hypoxanthine diffusion extracellular to periplasm | Hypoxanthine [extracellular space] <-> Hypoxanthine [periplasm] | several | - | - | -
HYXNtipp: Hypoxanthine transport irreversible, periplasmatic | Hypoxanthine [periplasm] -> Hypoxanthine [cytosol] | several | - | - | -
Htex: proton diffusion extracellular to periplasm | H+ [extracellular space] <-> H+ [periplasm] | several | - | - | -
IBUPGLUCtex: ibuprofen acyl glucuronide diffusion extracellular to periplasm | ibuprofen acyl glucuronide [extracellular space] <-> ibuprofen acyl glucuronide [periplasm] | several | - | - | -
IBUPGLUCt2pp: Glucuronate transport in via proton symport ibuprofen acyl glucuronide, periplasmatic | H+ [periplasm] + ibuprofen acyl glucuronide [periplasm] -> H+ [cytosol] + ibuprofen acyl glucuronide [cytosol] | several | - | - | -
IBUP_Stepp: beta-glucuronidase reaction product export ibuprofen-S, periplasmatic | ibuprofen-S [cytosol] -> ibuprofen-S [periplasm] | several | - | - | -
IBUP_Stex: ibuprofen-S diffusion extracellular to periplasm | ibuprofen-S [extracellular space] <-> ibuprofen-S [periplasm] | several | - | - | -
IDON_Ltex: L-Idonate diffusion extracellular to periplasm | L-Idonate [extracellular space] <-> L-Idonate [periplasm] | several | - | - | -
IDONt2rpp: L-idonate transport via proton symport, reversible, periplasmatic | H+ [periplasm] + L-Idonate [periplasm] <-> H+ [cytosol] + L-Idonate [cytosol] | several | 3.6.3 | - | -
ILE_Ltex: L-isoleucine diffusion extracellular to periplasm | L-isoleucine [extracellular space] <-> L-isoleucine [periplasm] | several | - | - | -
ILEabcpp: L-isoleucine transport via ABC system, periplasmatic | ATP [cytosol] + H2O [cytosol] + L-isoleucine [periplasm] -> ADP [cytosol] + H+ [cytosol] + L-isoleucine [cytosol] + phosphate [cytosol] | several | - | - | -
ILEt2rpp: L-isoleucine reversible transport via proton symport, periplasmatic | H+ [periplasm] + L-isoleucine [periplasm] <-> H+ [cytosol] + L-isoleucine [cytosol] | several | - | - | -
IMN_GLCtex: Indomethacin Glucuronide diffusion extracellular to periplasm | Indomethacin Glucuronide [extracellular space] <-> Indomethacin Glucuronide [periplasm] | several | - | - | -
IMN_GLCt2pp: Glucuronate transport in via proton symport Indomethacin Glucuronide, periplasmatic | H+ [periplasm] + Indomethacin Glucuronide [periplasm] -> H+ [cytosol] + Indomethacin Glucuronide [cytosol] | several | - | - | -
IMNtepp: beta-glucuronidase reaction product export Indomethacin, periplasmatic | Indomethacin [cytosol] -> Indomethacin [periplasm] | several | - | - | -
IMNtex: Indomethacin diffusion extracellular to periplasm | Indomethacin [extracellular space] <-> Indomethacin [periplasm] | several | - | - | -
IND3ACtex: indole-3-acetate diffusion extracellular to periplasm | indole-3-acetate [extracellular space] <-> indole-3-acetate [periplasm] | several | - | - | -
IND3ACt2rpp: Indole-3-acetate transport in via proton symport reversible, periplasmatic | H+ [periplasm] + indole-3-acetate [periplasm] <-> H+ [cytosol] + indole-3-acetate [cytosol] | several | - | - | -
INDOLEtex: Indole diffusion extracellular to periplasm | Indole [extracellular space] <-> Indole [periplasm] | several | - | - | -
INDOLEt2rpp: Indole transport via proton symport, reversible, periplasmatic | H+ [periplasm] + Indole [periplasm] <-> H+ [cytosol] + Indole [cytosol] | several | - | - | -
INStex: Inosine diffusion extracellular to periplasm | Inosine [extracellular space] <-> Inosine [periplasm] | several | - | - | -
INSt2pp: Inosine Transport in via Proton Symport, Reversible, periplasmatic | H+ [periplasm] + Inosine [periplasm] <-> H+ [cytosol] + Inosine [cytosol] | several | - | - | -
INV_M1tex: Indanyl Glucuronide M1 diffusion extracellular to periplasm | Indanyl Glucuronide M1 [extracellular space] <-> Indanyl Glucuronide M1 [periplasm] | several | - | - | -
INV_M1t2pp: Glucuronate transport in via proton symport Indanyl Glucuronide M1, periplasmatic | H+ [periplasm] + Indanyl Glucuronide M1 [periplasm] -> H+ [cytosol] + Indanyl Glucuronide M1 [cytosol] | several | - | - | -
INVtepp: beta-glucuronidase reaction product export Indinavir, periplasmatic | Indinavir [cytosol] -> Indinavir [periplasm] | several | - | - | -
INVtex: Indinavir diffusion extracellular to periplasm | Indinavir [extracellular space] <-> Indinavir [periplasm] | several | - | - | -
ISETACtex: Isethionic acid diffusion extracellular to periplasm | Isethionic acid [extracellular space] <-> Isethionic acid [periplasm] | several | - | - | -
ISETACabcpp: isethionate transport via ABC system, periplasmatic | ATP [cytosol] + H2O [cytosol] + Isethionic acid [periplasm] -> ADP [cytosol] + H+ [cytosol] + Isethionic acid [cytosol] + phosphate [cytosol] | several | - | - | -
ISNZDtex: Isoniazid diffusion extracellular to periplasm | Isoniazid [extracellular space] <-> Isoniazid [periplasm] | several | - | - | -
ISNZDppp: Isoniazid permease, periplasmatic | Isoniazid [periplasm] <-> Isoniazid [cytosol] | several | - | - | -
ISOSORBIDE_5MN_GLCtex: Isosorbide 5-Mononitrate 2-Beta-D-Glucuronide diffusion extracellular to periplasm | Isosorbide 5-Mononitrate 2-Beta-D-Glucuronide [extracellular space] <-> Isosorbide 5-Mononitrate 2-Beta-D-Glucuronide [periplasm] | several | - | - | -
ISOSORBIDE_5MN_GLCt2pp: Glucuronate transport in via proton symport Isosorbide 5-Mononitrate 2-Beta-D-Glucuronide, periplasmatic | H+ [periplasm] + Isosorbide 5-Mononitrate 2-Beta-D-Glucuronide [periplasm] -> H+ [cytosol] + Isosorbide 5-Mononitrate 2-Beta-D-Glucuronide [cytosol] | several | - | - | -
ISOSORBIDE_5MNtepp: beta-glucuronidase reaction product export Isosorbide 5-Mononitrate, periplasmatic | Isosorbide 5-Mononitrate [cytosol] -> Isosorbide 5-Mononitrate [periplasm] | several | - | - | -
ISOSORBIDE_5MNtex: Isosorbide 5-Mononitrate  diffusion extracellular to periplasm | Isosorbide 5-Mononitrate [extracellular space] <-> Isosorbide 5-Mononitrate [periplasm] | several | - | - | -
KPROFEN_GLCtex: Ketoprofen Glucuronide diffusion extracellular to periplasm | Ketoprofen Glucuronide [extracellular space] <-> Ketoprofen Glucuronide [periplasm] | several | - | - | -
KPROFEN_GLCt2pp: Glucuronate transport in via proton symport Ketoprofen Glucuronide, periplasmatic | H+ [periplasm] + Ketoprofen Glucuronide [periplasm] -> H+ [cytosol] + Ketoprofen Glucuronide [cytosol] | several | - | - | -
KPROFENtepp: beta-glucuronidase reaction product export Ketoprofen (2-(3-Benzoylphenyl)Propionic Acid), periplasmatic | Ketoprofen (2-(3-Benzoylphenyl)Propionic Acid) [cytosol] -> Ketoprofen (2-(3-Benzoylphenyl)Propionic Acid) [periplasm] | several | - | - | -
KPROFENtex: Ketoprofen (2-(3-Benzoylphenyl)Propionic Acid) diffusion extracellular to periplasm | Ketoprofen (2-(3-Benzoylphenyl)Propionic Acid) [extracellular space] <-> Ketoprofen (2-(3-Benzoylphenyl)Propionic Acid) [periplasm] | several | - | - | -
Ktex: potassium diffusion extracellular to periplasm | potassium [extracellular space] <-> potassium [periplasm] | several | - | - | -
Kt1rpp: potassium transport via uniport reversible (facilitated diffusion), periplasmatic | potassium [periplasm] <-> potassium [cytosol] | several | - | - | -
Kt3pp: potassium proton antiporter irreversible, periplasmatic | H+ [periplasm] + potassium [cytosol] -> H+ [cytosol] + potassium [periplasm] | several | - | - | -
LACTLtex: Lactulose diffusion extracellular to periplasm | Lactulose [extracellular space] <-> Lactulose [periplasm] | several | - | - | -
LACTLtpp: Lactulose transport via proton symport, periplasmatic | H+ [periplasm] + Lactulose [periplasm] <-> H+ [cytosol] + Lactulose [cytosol] | several | - | - | -
LAC_Dtex: D-lactate diffusion extracellular to periplasm | D-lactate [extracellular space] <-> D-lactate [periplasm] | several | - | - | -
D_LACt2pp: D-Lactate Transport via Proton Symport, periplasmatic | H+ [periplasm] + D-lactate [periplasm] <-> H+ [cytosol] + D-lactate [cytosol] | several | - | - | -
LAC_Ltex: L-lactate diffusion extracellular to periplasm | L-lactate [extracellular space] <-> L-lactate [periplasm] | several | - | - | -
L_LACt2rpp: L-Lactate Reversible Transport via Proton Symport, periplasmatic | H+ [periplasm] + L-lactate [periplasm] <-> H+ [cytosol] + L-lactate [cytosol] | several | - | - | -
LCTStex: Lactose diffusion extracellular to periplasm | Lactose [extracellular space] <-> Lactose [periplasm] | several | - | - | -
LCTSabcpp: lactose transport via ABC system (import), periplasmatic | ATP [cytosol] + H2O [cytosol] + Lactose [periplasm] -> ADP [cytosol] + H+ [cytosol] + Lactose [cytosol] + phosphate [cytosol] | several | - | - | -
LCTStpp: Lactose transport via proton symport, periplasmatic | H+ [periplasm] + Lactose [periplasm] <-> H+ [cytosol] + Lactose [cytosol] | several | - | - | -
LCYSTtex: L-cysteate(1-) diffusion extracellular to periplasm | L-cysteate(1-) [extracellular space] <-> L-cysteate(1-) [periplasm] | several | - | - | -
LCYSTabcpp: L-cysteate transport via ABC system, periplasmatic | L-cysteate(1-) [periplasm] + ATP [cytosol] + H2O [cytosol] -> L-cysteate(1-) [cytosol] + ADP [cytosol] + H+ [cytosol] + phosphate [cytosol] | several | - | - | -
LEU_Ltex: L-leucine diffusion extracellular to periplasm | L-leucine [extracellular space] <-> L-leucine [periplasm] | several | - | - | -
LEUabcpp: L-leucine transport via ABC system, periplasmatic | ATP [cytosol] + H2O [cytosol] + L-leucine [periplasm] -> ADP [cytosol] + H+ [cytosol] + L-leucine [cytosol] + phosphate [cytosol] | several | - | - | -
LEUt2rpp: L-leucine reversible transport via proton symport, periplasmatic | H+ [periplasm] + L-leucine [periplasm] <-> H+ [cytosol] + L-leucine [cytosol] | several | - | - | -
LST4EXPtepp: beta-glucuronidase reaction product export Losartan-E3174/ losartan-M6, periplasmatic | Losartan-E3174/ losartan-M6 [cytosol] -> Losartan-E3174/ losartan-M6 [periplasm] | several | - | - | -
LST4EXPtex: Losartan-E3174/ losartan-M6 diffusion extracellular to periplasm | Losartan-E3174/ losartan-M6 [extracellular space] <-> Losartan-E3174/ losartan-M6 [periplasm] | several | - | - | -
LSTN1GLUCtex: Losartan-N1-glucuronide diffusion extracellular to periplasm | Losartan-N1-glucuronide [extracellular space] <-> Losartan-N1-glucuronide [periplasm] | several | - | - | -
LSTN1GLUCt2pp: Glucuronate transport in via proton symport Losartan-N1-glucuronide, periplasmatic | H+ [periplasm] + Losartan-N1-glucuronide [periplasm] -> H+ [cytosol] + Losartan-N1-glucuronide [cytosol] | several | - | - | -
LSTNM4tex: Losartan-M4 (glucuronide derivative) diffusion extracellular to periplasm | Losartan-M4 (glucuronide derivative) [extracellular space] <-> Losartan-M4 (glucuronide derivative) [periplasm] | several | - | - | -
LSTNM4t2pp: Glucuronate transport in via proton symport Losartan-M4 (glucuronide derivative), periplasmatic | H+ [periplasm] + Losartan-M4 (glucuronide derivative) [periplasm] -> H+ [cytosol] + Losartan-M4 (glucuronide derivative) [cytosol] | several | - | - | -
LSTNM7tex: Losartan-N2-glucuronide / Losartan-M7 diffusion extracellular to periplasm | Losartan-N2-glucuronide / Losartan-M7 [extracellular space] <-> Losartan-N2-glucuronide / Losartan-M7 [periplasm] | several | - | - | -
LSTNM7t2pp: Glucuronate transport in via proton symport Losartan-N2-glucuronide / Losartan-M7, periplasmatic | H+ [periplasm] + Losartan-N2-glucuronide / Losartan-M7 [periplasm] -> H+ [cytosol] + Losartan-N2-glucuronide / Losartan-M7 [cytosol] | several | - | - | -
LSTNtepp: beta-glucuronidase reaction product export Losartan, periplasmatic | Losartan [cytosol] -> Losartan [periplasm] | several | - | - | -
LSTNtex: Losartan diffusion extracellular to periplasm | Losartan [extracellular space] <-> Losartan [periplasm] | several | - | - | -
M01989tex: Glycodeoxycholic Acid diffusion extracellular to periplasm | Glycodeoxycholic Acid [extracellular space] <-> Glycodeoxycholic Acid [periplasm] | several | - | - | -
MALTHXtex: Maltohexaose diffusion extracellular to periplasm | Maltohexaose [extracellular space] <-> Maltohexaose [periplasm] | several | - | - | -
MALTHXabcpp: maltohexaose transport via ABC system, periplasmatic | ATP [cytosol] + H2O [cytosol] + Maltohexaose [periplasm] -> ADP [cytosol] + H+ [cytosol] + Maltohexaose [cytosol] + phosphate [cytosol] | several | - | - | -
MALTTRtex: maltotriose diffusion extracellular to periplasm | maltotriose [extracellular space] <-> maltotriose [periplasm] | several | - | - | -
MALTTRabcpp: Maltotriose transport via ABC system, periplasmatic | ATP [cytosol] + H2O [cytosol] + maltotriose [periplasm] -> ADP [cytosol] + H+ [cytosol] + maltotriose [cytosol] + phosphate [cytosol] | several | 3.6.3 | - | -
MALTtex: Maltose diffusion extracellular to periplasm | Maltose [extracellular space] <-> Maltose [periplasm] | several | - | - | -
MALTabcpp: maltose transport via ABC system, periplasmatic | ATP [cytosol] + H2O [cytosol] + Maltose [periplasm] -> ADP [cytosol] + H+ [cytosol] + Maltose [cytosol] + phosphate [cytosol] | several | 3.6.3.19 | - | -
MALTptspp: maltose transport via PEP:Pyr PTS, periplasmatic | Maltose [periplasm] + Phosphoenolpyruvate [cytosol] -> Maltose 6-phosphate [cytosol] + Pyruvate [cytosol] | several | - | - | -
MAL_Ltex: (S)-malate(2-) diffusion extracellular to periplasm | L-malate [extracellular space] <-> L-malate [periplasm] | several | - | - | -
MALt2_2pp: Malate transport via proton symport (2 H), periplasmatic | 2 H+ [periplasm] + L-malate [periplasm] -> 2 H+ [cytosol] + L-malate [cytosol] | several | - | - | -
MALt2rpp: L-malate reversible transport via proton symport, periplasmatic | H+ [periplasm] + L-malate [periplasm] <-> H+ [cytosol] + L-malate [cytosol] | several | - | - | -
MAN6Ptex: D-Mannose 6-phosphate diffusion extracellular to periplasm | D-Mannose 6-phosphate [extracellular space] <-> D-Mannose 6-phosphate [periplasm] | several | - | - | -
MAN6Pt6_2pp: Mannose-6-phosphate transport via phosphate antiport, periplasmatic | D-Mannose 6-phosphate [periplasm] + 2 phosphate [cytosol] -> D-Mannose 6-phosphate [cytosol] + 2 phosphate [periplasm] | several | - | - | -
MANTRtex: mannotriose (beta-1,4) diffusion extracellular to periplasm | mannotriose (beta-1,4) [extracellular space] <-> mannotriose (beta-1,4) [periplasm] | several | - | - | -
MANTRabcpp: mannotriose transport via ABC transporter, periplasmatic | ATP [cytosol] + H2O [cytosol] + mannotriose (beta-1,4) [periplasm] -> ADP [cytosol] + H+ [cytosol] + mannotriose (beta-1,4) [cytosol] + phosphate [cytosol] | several | - | - | -
MANtex: D-Mannose diffusion extracellular to periplasm | D-Mannose [extracellular space] <-> D-Mannose [periplasm] | several | - | - | -
MANabcpp: mannose transport via ABC transporter, periplasmatic | ATP [cytosol] + H2O [cytosol] + D-Mannose [periplasm] -> ADP [cytosol] + H+ [cytosol] + D-Mannose [cytosol] + phosphate [cytosol] | several | - | - | -
MANptspp: D-mannose transport via PEP:Pyr PTS, periplasmatic | D-Mannose [periplasm] + Phosphoenolpyruvate [cytosol] -> D-Mannose 6-phosphate [cytosol] + Pyruvate [cytosol] | several | - | - | -
MDZGLCtex: Midazolam-Glucuronide diffusion extracellular to periplasm | Midazolam-Glucuronide [extracellular space] <-> Midazolam-Glucuronide [periplasm] | several | - | - | -
MDZGLCt2pp: Glucuronate transport in via proton symport Midazolam-glucuronide, periplasmatic | H+ [periplasm] + Midazolam-Glucuronide [periplasm] -> H+ [cytosol] + Midazolam-Glucuronide [cytosol] | several | - | - | -
MDZ_GLCtex: Midazolam Glucuronide diffusion extracellular to periplasm | Midazolam Glucuronide [extracellular space] <-> Midazolam Glucuronide [periplasm] | several | - | - | -
MDZ_GLCt2pp: Glucuronate transport in via proton symport Midazolam Glucuronide, periplasmatic | H+ [periplasm] + Midazolam Glucuronide [periplasm] -> H+ [cytosol] + Midazolam Glucuronide [cytosol] | several | - | - | -
MDZtepp: beta-glucuronidase reaction product export Midazolam, periplasmatic | Midazolam [cytosol] -> Midazolam [periplasm] | several | - | - | -
MDZtex: Midazolam diffusion extracellular to periplasm | Midazolam [extracellular space] <-> Midazolam [periplasm] | several | - | - | -
MEOHtex: methanol diffusion extracellular to periplasm | methanol [extracellular space] <-> methanol [periplasm] | several | - | - | -
MEOHt2pp: Methanol Diffusion, periplasmatic | methanol [periplasm] <-> methanol [cytosol] | several | - | - | -
METALAtex: L-methionyl-L-alanine diffusion extracellular to periplasm | L-methionyl-L-alanine [extracellular space] <-> L-methionyl-L-alanine [periplasm] | several | - | - | -
METALAabcpp: L-methionyl-L-alanine transport via ABC system, periplasmatic | ATP [cytosol] + H2O [cytosol] + L-methionyl-L-alanine [periplasm] -> ADP [cytosol] + H+ [cytosol] + L-methionyl-L-alanine [cytosol] + phosphate [cytosol] | several | - | - | -
METSOX_R_Ltex: L-methionine-R-sulfoxide diffusion extracellular to periplasm | L-methionine-R-sulfoxide [extracellular space] <-> L-methionine-R-sulfoxide [periplasm] | several | - | - | -
METSOX2abcpp: L-methionine R-oxide transport via ABC system, periplasmatic | ATP [cytosol] + H2O [cytosol] + L-methionine-R-sulfoxide [periplasm] -> ADP [cytosol] + H+ [cytosol] + L-methionine-R-sulfoxide [cytosol] + phosphate [cytosol] | several | - | - | -
METSOX_S_Ltex: L-Methionine Sulfoxide diffusion extracellular to periplasm | L-Methionine Sulfoxide [extracellular space] <-> L-Methionine Sulfoxide [periplasm] | several | - | - | -
METSOX1abcpp: L-methionine S-oxide transport via ABC system, periplasmatic | ATP [cytosol] + H2O [cytosol] + L-Methionine Sulfoxide [periplasm] -> ADP [cytosol] + H+ [cytosol] + L-Methionine Sulfoxide [cytosol] + phosphate [cytosol] | several | - | - | -
MET_Dtex: D-Methionine diffusion extracellular to periplasm | D-Methionine [extracellular space] <-> D-Methionine [periplasm] | several | - | - | -
METDabcpp: D-methionine transport via ABC system, periplasmatic | ATP [cytosol] + H2O [cytosol] + D-Methionine [periplasm] -> ADP [cytosol] + H+ [cytosol] + D-Methionine [cytosol] + phosphate [cytosol] | several | - | - | -
MET_Ltex: L-methionine diffusion extracellular to periplasm | L-methionine [extracellular space] <-> L-methionine [periplasm] | several | - | - | -
METabcpp: L-methionine transport via ABC system, periplasmatic | ATP [cytosol] + H2O [cytosol] + L-methionine [periplasm] -> ADP [cytosol] + H+ [cytosol] + L-methionine [cytosol] + phosphate [cytosol] | several | - | - | -
MG2tex: magnesium diffusion extracellular to periplasm | magnesium [extracellular space] <-> magnesium [periplasm] | several | - | - | -
MG2abcpp: magnesium transport via ABC system, periplasmatic | ATP [cytosol] + H2O [cytosol] + magnesium [periplasm] -> ADP [cytosol] + H+ [cytosol] + magnesium [cytosol] + phosphate [cytosol] | several | - | - | -
MGt5pp: magnesium transport in/out via permease (no H+), periplasmatic | magnesium [cytosol] <-> magnesium [periplasm] | several | - | - | -
MISO_GLCtex: Misonidazole Glucuronide diffusion extracellular to periplasm | Misonidazole Glucuronide [extracellular space] <-> Misonidazole Glucuronide [periplasm] | several | - | - | -
MISO_GLCt2pp: Glucuronate transport in via proton symport Misonidazole Glucuronide, periplasmatic | H+ [periplasm] + Misonidazole Glucuronide [periplasm] -> H+ [cytosol] + Misonidazole Glucuronide [cytosol] | several | - | - | -
MISOtepp: beta-glucuronidase reaction product export Misonidazole, periplasmatic | Misonidazole [cytosol] -> Misonidazole [periplasm] | several | - | - | -
MISOtex: Misonidazole diffusion extracellular to periplasm | Misonidazole [extracellular space] <-> Misonidazole [periplasm] | several | - | - | -
MK8tpp: Menaquinone Secretion/ Uptake (Menaquinone 8), periplasmatic | Menaquinone 8 [cytosol] <-> Menaquinone 8 [periplasm] | several | - | - | -
MQN8tex: Menaquinone 8 diffusion extracellular to periplasm | Menaquinone 8 [extracellular space] <-> Menaquinone 8 [periplasm] | several | - | - | -
MN2tex: Mn2+ diffusion extracellular to periplasm | Mn2+ [extracellular space] <-> Mn2+ [periplasm] | several | - | - | -
MNabcpp: manganese transport via ABC system, periplasmatic | ATP [cytosol] + H2O [cytosol] + Mn2+ [periplasm] -> ADP [cytosol] + H+ [cytosol] + Mn2+ [cytosol] + phosphate [cytosol] | several | - | - | -
MNt2pp: manganese transport in via proton symport, periplasmatic | H+ [periplasm] + Mn2+ [periplasm] -> H+ [cytosol] + Mn2+ [cytosol] | several | - | - | -
MNLtex: D-Mannitol diffusion extracellular to periplasm | D-Mannitol [extracellular space] <-> D-Mannitol [periplasm] | several | - | - | -
MNLptspp: mannitol transport via PEP:Pyr PTS, periplasmatic | D-Mannitol [periplasm] + Phosphoenolpyruvate [cytosol] -> D-Mannitol 1-phosphate [cytosol] + Pyruvate [cytosol] | several | - | - | -